# Cardiolipin Biosynthesis CL(12:0/a-13:0/15:0/24:0) (SMP0191691, PW193383)

Organism: Homo sapiens
Category: Metabolite Pathway / Metabolic

## Summary
Cardiolipin (CL) is an important component of the inner mitochondrial membrane where it constitutes about 20% of the total lipid composition. It is essential for the optimal function of numerous enzymes that are involved in mitochondrial energy metabolism (Wikipedia). Cardiolipin biosynthesis occurs mainly in the mitochondria, but there also exists an alternative synthesis route for CDP-diacylglycerol that takes place in the endoplasmic reticulum. This second route may supplement this pathway. All membrane-localized enzymes are coloured dark green in the image. First, dihydroxyacetone phosphate (or glycerone phosphate) from glycolysis is used by the cytosolic enzyme glycerol-3-phosphate dehydrogenase [NAD(+)] to synthesize sn-glycerol 3-phosphate. Second, the mitochondrial outer membrane enzyme glycerol-3-phosphate acyltransferase esterifies an acyl-group to the sn-1 position of sn-glycerol 3-phosphate to form 1-acyl-sn-glycerol 3-phosphate (lysophosphatidic acid or LPA). Third, the enzyme 1-acyl-sn-glycerol-3-phosphate acyltransferase converts LPA into phosphatidic acid (PA or 1,2-diacyl-sn-glycerol 3-phosphate) by esterifying an acyl-group to the sn-2 position of the glycerol backbone. PA is then transferred to the inner mitochondrial membrane to continue cardiolipin synthesis. Fourth, magnesium-dependent phosphatidate cytidylyltransferase catalyzes the conversion of PA into CDP-diacylglycerol. Fifth, CDP-diacylglycerol--glycerol-3-phosphate 3-phosphatidyltransferase synthesizes phosphatidylglycerophosphate (PGP). Sixth, phosphatidylglycerophosphatase and protein-tyrosine phosphatase dephosphorylates PGP to form phosphatidylglycerol (PG). Last, cardiolipin synthase catalyzes the synthesis of cardiolipin by transferring a phosphatidyl group from a second CDP-diacylglycerol to PG. It requires a divalent metal cation cofactor.

## Proteins
Glycerol-3-phosphate dehydrogenase [NAD(+)], cytoplasmic (GPD1, P21695); 1-Acyl-sn-glycerol-3-phosphate acyltransferase epsilon (AGPAT5, Q9NUQ2); Phosphatidate cytidylyltransferase 2 (CDS2, O95674); CDP-diacylglycerol--glycerol-3-phosphate 3-phosphatidyltransferase, mitochondrial (PGS1, Q32NB8); Phosphatidylglycerophosphatase and protein-tyrosine phosphatase 1 (PTPMT1, Q8WUK0); Cardiolipin synthase (CRLS1, Q9UJA2); Glycerol-3-phosphate acyltransferase

## Genes in the diagram
GPAM

## Metabolites
Anteisotridecanoyl-CoA; CDP-DG(15:0/24:0); Coenzyme A; Cytidine monophosphate; Cytidine triphosphate; Dihydroxyacetone phosphate; Glycerol 3-phosphate; Hydrogen Ion; Lauroyl-CoA; LysoPA(12:0/0:0); NAD; NADH; PG(16:0/16:0); Phosphate; Pyrophosphate; Water

## Reactions among these elements
1. Dihydroxyacetone phosphate + NADH => Glycerol 3-phosphate + NAD; catalysed by Glycerol-3-phosphate dehydrogenase [NAD(+)], cytoplasmic (GPD1)
2. Lauroyl-CoA + Glycerol 3-phosphate => Coenzyme A + LysoPA(12:0/0:0); catalysed by Glycerol-3-phosphate acyltransferase (GPAM), glycerol-3-phosphate acyltransferase

## References
PMID 16678169, PMID 21173190, PMID 22409430, PMID 18238778, PMID 24549054, PMID 7772607, PMID 14702039, PMID 17974005